One subsystem of SRR9274596.asm1 (Gibbons-Lab/2021_microbiome_course_data), a genome-scale metabolic model of an organism or community that the file does not name: 5 reactions.
The model file names no subsystems; reactions are grouped by the subsystem or pathway that their identifiers have in BiGG, VMH, KEGG or MetaCyc, so a group may be only a fragment of its pathway.

1. 4 hydroxybenzoate NADPHoxygen oxidoreductase  3 hydroxylating, EC 1.14.13.2, 1.14.13.33
   4-Hydroxybenzoate + H+ + NADPH + O2 → 3,4-Dihydroxybenzoate + H2O + NADP+  (cytosol)
   Rhea 19477, 19478; KEGG R01298; MetaNetX MNXR95009

2. Protocatechuate 3 4 dioxygenase, EC 1.13.11.3
   3,4-Dihydroxybenzoate + O2 → Cis,cis-Butadiene-1,2,4-tricarboxylate + 2 H+  (cytosol)
   Rhea 10084, 10085; KEGG R01631; MetaNetX MNXR102399

3. 3 carboxy cis cis muconate cycloisomerase, EC 5.5.1.2
   Cis,cis-Butadiene-1,2,4-tricarboxylate + H+ → 4-Carboxymuconolactone  (cytosol)
   Rhea 23656, 23657; KEGG R03307; MetaNetX MNXR101765

4. 3-oxoadipate enol-lactone hydrolase, EC 3.1.1.24
   5-Oxo-4,5-dihydrofuran-2-acetate + H2O → 3-Oxoadipate + H+  (cytosol)
   Rhea 10184, 10185; KEGG R02991; MetaNetX MNXR102247

5. 3-oxoadipate CoA-transferase, EC 2.8.3.6
   3-Oxoadipate + Succinyl-CoA → 3-Oxoadipyl-CoA + Succinate  (cytosol)
   Rhea 12048, 12049; KEGG R02990; MetaNetX MNXR94940

Subsystem: Aromatic Compounds Degradation, B Ketoadipate pathway